One subsystem of EMBL GEMs Desulfomicrobium orale DSM 12838, a genome-scale metabolic model of Desulfomicrobium orale DSM 12838: 5 reactions and 1 gene.
The model file names no subsystems; reactions are grouped by the subsystem or pathway that their identifiers have in BiGG, VMH, KEGG or MetaCyc, so a group may be only a fragment of its pathway.

reaction | equation | compartment | EC | gene rule | PMID
3  nucleotidase  3  AMP | H2O + 3'-AMP => Adenosine + Phosphate | cytosol | 3.1.3.6 | WP_083517970.1 | -
3  nucleotidase  3  UMP | H2O + 3'-UMP => Phosphate + Uridine | cytosol | 3.1.3.6 | WP_083517970.1 | -
3  nucleotidase  3  cMP | H2O + 3'-cmp => Cytidine + Phosphate | cytosol | 3.1.3.6 | WP_083517970.1 | -
3  nucleotidase  guanosine 3  phosphate | H2O + 3'-GMP => Guanosine + Phosphate | cytosol | 3.1.3.6 | WP_083517970.1 | -
Deoxycytidine kinase | ATP + Deoxycytidine => ADP + DCMP + H+ | cytosol | 2.7.1.145, 2.7.1.213, 2.7.1.74 | - | -

Subsystem: Nucleotides and nucleic acids